fructoselysine and psicoselysine degradation in an organism or community that the file does not name
Subsystem of metaCyc (sthiele/pyasp), a genome-scale metabolic model of an organism or community that the file does not name. It holds 3 reactions.
The model file names no subsystems; reactions are grouped by the subsystem or pathway that their identifiers have in BiGG, VMH, KEGG or MetaCyc, so a group may be only a fragment of its pathway.

1. fructoselysine 3-epimerase (RXN0-4841)
   fructoselysine: C12H25N2O7 ⇌ psicoselysine: C12H25N2O7  (CCO-CYTOSOL)

2. rxn11510 (RXN0-962)
   fructoselysine: C12H25N2O7 + ATP: C10H13N5O13P3 ⇌ 5 H+: H + fructoselysine-6-phosphate: C12H21N2O10P + ADP: C10H12N5O10P2  (CCO-CYTOSOL)

3. R08125 (RXN0-963)
   3 H+: H + fructoselysine-6-phosphate: C12H21N2O10P + H2O: H2O ⇌ beta-D-glucose-6-phosphate: C6H11O9P + L-lysine: C6H15N2O2  (CCO-CYTOSOL)